One subsystem of SRR9222247.asm1 (Gibbons-Lab/2021_microbiome_course_data), a genome-scale metabolic model of an organism or community that the file does not name: 33 reactions.
The model file names no subsystems; reactions are grouped by the subsystem or pathway that their identifiers have in BiGG, VMH, KEGG or MetaCyc, so a group may be only a fragment of its pathway.

reaction | equation | compartment | EC | gene rule | PMID
1,4-alpha-D-glucan transport via diffusion (extracellular to periplasm) irreversible | 1,4-alpha-D-glucan [extracellular space] => 1,4-alpha-D-glucan [periplasm] | several | 2.4.1.161 | - | -
2 5 diketo D gluconate transport via diffusion  extracellular to periplasm | 2,5-diketo-D-gluconate [extracellular space] <=> 2,5-diketo-D-gluconate [periplasm] | several | - | - | -
P-aminobenzoyl glutamate transport via diffusion (extracellular to periplasm) | 4-aminobenzoyl-glutamate [extracellular space] <=> 4-aminobenzoyl-glutamate [periplasm] | several | - | - | -
Ai2 transport, outer membrane | (2R,4S)-2-methyl-2,3,3,4-tetrahydroxytetrahydrofuran [extracellular space] <=> (2R,4S)-2-methyl-2,3,3,4-tetrahydroxytetrahydrofuran [periplasm] | several | - | - | -
L Alaninylhistidine transport via diffusion  extracellular to periplasm | L alaninylhistidine [extracellular space] <=> L alaninylhistidine [periplasm] | several | - | - | -
L Alaninylleucine transport via diffusion  extracellular to periplasm | L alaninylleucine [extracellular space] <=> L alaninylleucine [periplasm] | several | - | - | -
L Alaninylthreonine transport via diffusion  extracellular to periplasm | L alaninylthreonine [extracellular space] <=> L alaninylthreonine [periplasm] | several | - | - | -
L Alaninyltryptophan transport via diffusion  extracellular to periplasm | L alaninyltryptophan [extracellular space] <=> L alaninyltryptophan [periplasm] | several | - | - | -
Benzoate transport via diffusion (extracellular to periplasm) | Benzoate [extracellular space] <=> Benzoate [periplasm] | several | - | - | -
L Carnosine transport via diffusion  extracellular to periplasm | L-Carnosine [extracellular space] <=> L-Carnosine [periplasm] | several | - | - | -
Co transport via diffusion (extracellular to periplasm) | Carbon monoxide [extracellular space] <=> Carbon monoxide [periplasm] | several | - | none (spontaneous) | -
Creatine transport via diffusion  extracellular to periplasm | Creatine cytosol [extracellular space] <=> Creatine cytosol [periplasm] | several | - | - | -
FAD transport, outer membrane | FAD [periplasm] <=> FAD [extracellular space] | several | - | - | -
Ferric-dicitrate transport via ton system (extracellular) | Fe(III)dicitrate [extracellular space] + H+ [periplasm] => Fe(III)dicitrate [periplasm] + H+ [cytosol] | several | - | - | -
Fe-enterobactin transport via ton system (extracellular) | Fe-enterobactin [extracellular space] + H+ [periplasm] => Fe-enterobactin [periplasm] + H+ [cytosol] | several | - | - | -
FMN transport, outer membrane | FMN C17H19N4O9P [periplasm] <=> FMN C17H19N4O9P [extracellular space] | several | - | - | -
L Glycinylglutamine transport via diffusion  extracellular to periplasm | L glycinylglutamine [extracellular space] <=> L glycinylglutamine [periplasm] | several | - | - | -
L Histidinylglycine transport via diffusion  extracellular to periplasm | L glycinylglutamate [extracellular space] <=> L glycinylglutamate [periplasm] | several | - | - | -
L Glycinylglycine transport via diffusion  extracellular to periplasm | Glycylglycine [extracellular space] <=> Glycylglycine [periplasm] | several | - | - | -
L Glycinylmethionine transport via diffusion  extracellular to periplasm | L Glycinylmethionine [extracellular space] <=> L Glycinylmethionine [periplasm] | several | - | - | -
L GlyPhe transport via diffusion  extracellular to periplasm | Glycylphenylalanine [extracellular space] <=> Glycylphenylalanine [periplasm] | several | - | - | -
L Glycinylserine transport via diffusion  extracellular to periplasm | L glycinylserine [extracellular space] <=> L glycinylserine [periplasm] | several | - | - | -
Bicarbonate transport via diffusion (extracellular to periplasm) | Bicarbonate [extracellular space] <=> Bicarbonate [periplasm] | several | - | - | -
L Histidinylglycine transport via diffusion  extracellular to periplasm | L histidinylglycine [extracellular space] <=> L histidinylglycine [periplasm] | several | - | - | -
L Histidinylhistidine transport via diffusion  extracellular to periplasm | L histidinylhistidine [extracellular space] <=> L histidinylhistidine [periplasm] | several | - | - | -
Indole 3 acetate transport  exterior | Indole 3 acetate [periplasm] <=> Indole 3 acetate [extracellular space] | several | - | - | -
Leucylleucine transport via diffusion  extracellular to periplasm | Leucylleucine [extracellular space] <=> Leucylleucine [periplasm] | several | - | - | -
MaltoseMaltotriose transport via diffusion (extracellular to periplasm) irreversible | Maltose [extracellular space] => Maltose [periplasm] | several | - | - | -
Cytosine transport in via diffusion | 5-Methylcytosine [extracellular space] <=> 5-Methylcytosine [periplasm] | several | - | - | -
Nitrogen exchange, diffusion (extra-organism to periplasm) | Nitrogen [extracellular space] <=> Nitrogen [periplasm] | several | - | - | -
Salmochelin S4 Fe III transport via ton system extracellular | H+ [periplasm] + Salmochelin-S4-Fe-III [extracellular space] => H+ [cytosol] + Salmochelin-S4-Fe-III [periplasm] | several | - | - | -
Trinitrotoluene transport via diffusion  extracellular to periplasm  irreversible | 2 4 6 Trinitrotoluene [extracellular space] => 2 4 6 Trinitrotoluene [periplasm] | several | - | - | -
Uridine transport via diffusion (extracellular to periplasm) | Uridine [extracellular space] <=> Uridine [periplasm] | several | - | - | -

Subsystem: Transport, Outer Membrane